One subsystem of Path2Models BMID000000140909, a genome-scale metabolic model of Pseudomonas aeruginosa (strain ATCC 15692 / PAO1 / 1C / PRS 101 / LMG 12228): 20 reactions and 37 genes.
The model assigns no subsystems; reactions are grouped by the KEGG pathway of their KEGG reaction, so a group may be only a fragment of its pathway. Arrows are two-way because the pipeline did not curate directions.

1. 6-phospho-D-gluconate:NADP+ 2-oxidoreductase, EC 1.1.1.43
   H(+) + 6-phospho-2-dehydro-D-gluconate(3-) + NADPH ⇌ 6-phosphonatooxy-D-gluconate + NADP(+)  (intracellular)
   Genes: PA2263

2. 6-phospho-D-gluconate:NADP+ 2-oxidoreductase (decarboxylating), EC 1.1.1.-, 1.1.1.44
   CO(2) + D-ribulose 5-phosphate(2-) + NADPH ⇌ 6-phosphonatooxy-D-gluconate + NADP(+)  (intracellular)

3. D-glucose-6-phosphate:NADP+ 1-oxidoreductase, EC 1.1.1.49
   H(+) + 6-O-phosphono-D-glucono-1,5-lactone + NADPH ⇌ NADP(+) + beta-D-glucose 6-phosphate(2-)  (intracellular)
   Genes: zwf or PA5439 or MetaCyc_GCXG_3417_MONOMER or MetaCyc_GCXG_5729_MONOMER

4. Isocitrate:NADP+ oxidoreductase (decarboxylating), EC 1.1.1.42
   CO(2) + 2-oxoglutarate + NADPH ⇌ NADP(+) + isocitrate(3-)  (intracellular)
   Genes: icd or idh

5. glutathione:NADP+ oxidoreductase, EC 1.6.4.2, 1.8.1.7
   H(+) + glutathione disulfide(2-) + NADPH ⇌ NADP(+) + 2 glutathione  (intracellular)
   Genes: gor or MetaCyc_GCXG_2238_MONOMER

6. glutathione:hydrogen-peroxide oxidoreductase, EC 1.11.1.9
   hydrogen peroxide + 2 glutathione ⇌ glutathione disulfide(2-) + 2 H2O  (intracellular)
   Genes: PA0838 or PA1287 or PA2826

7. gamma-L-glutamyl-L-cysteine:glycine ligase (ADP-forming), EC 6.3.2.3
   H(+) + glutathione + ADP + phosphate ⇌ glycine + ATP + L-gamma-glutamyl-L-cysteinate(1-)  (intracellular)
   Genes: gshB or MetaCyc_GCXG_588_MONOMER

8. L-glutamate:L-cysteine gamma-ligase (ADP-forming), EC 6.3.2.2
   H(+) + L-gamma-glutamyl-L-cysteinate(1-) + ADP + phosphate ⇌ ATP + L-cysteine zwitterion + L-glutamate  (intracellular)
   Genes: gshA or MetaCyc_GCXG_5486_MONOMER

9. L-cysteinylglycine dipeptidase, EC 3.4.11.1, 3.4.11.2, 3.4.11.23, 3.4.13.-, 3.4.13.18, 3.4.13.3
   H2O + L-cysteinylglycine ⇌ glycine + L-cysteine zwitterion  (intracellular)
   Genes: pepN or pepA

10. R04951, EC 3.4.11.1, 3.4.11.2, 3.4.11.23, 3.4.13.-
   H2O + R-S-Cysteinylglycine ⇌ S-alkyl-L-cysteine + glycine  (intracellular)
   Genes: pepN or pepA

11. (5-Glutamyl)-peptide:amino-acid 5-glutamyltransferase, EC 2.3.2.2
   H2O + R-S-Glutathione ⇌ H(+) + R-S-Cysteinylglycine + L-glutamate  (intracellular)
   Genes: PA0164 or PA0361 or ggt

12. glutathione gamma-glutamylaminopeptidase, EC 2.3.2.2, 3.4.11.4, 3.4.19.13
   H2O + glutathione ⇌ L-cysteinylglycine + L-glutamate  (intracellular)
   Genes: PA0164 or PA0361 or ggt

13. glutathione:L-amino-acid 5-glutamyltransferase, EC 2.3.2.2
   H(+) + an L-amino acid + glutathione ⇌ 5-L-glutamyl amino acid + L-cysteinylglycine  (intracellular)
   Genes: PA0164 or PA0361 or ggt or MetaCyc_GCXG_343_MONOMER or MetaCyc_GCXG_542_MONOMER or MetaCyc_GCXG_1542_MONOMER

14. (5-L-Glutamyl)-L-amino-acid 5-glutamyltransferase (cyclizing), EC 2.3.2.4
   H(+) + an L-amino acid + 5-oxo-L-prolinate ⇌ 5-L-glutamyl amino acid  (intracellular)

15. 5-oxo-L-proline amidohydrolase (ATP-hydrolysing), EC 3.5.2.9
   2 H2O + ATP + 5-oxo-L-prolinate ⇌ H(+) + ADP + L-glutamate + phosphate  (intracellular)

16. RX:glutathione R-transferase, EC 2.5.1.18
   hexyl group + R-S-Glutathione ⇌ glutathione + RX  (intracellular)
   Genes: PA1033 or PA1466 or PA1623 or PA1655 or PA1890 or PA2813 or PA3035 or PA4401

17. L-ornithine carboxy-lyase (putrescine-forming), EC 4.1.1.17
   H(+) + L-ornithinium(1+) ⇌ putrescine + CO(2)  (intracellular)
   Genes: speC or MetaCyc_GCXG_4775_MONOMER

18. S-adenosylmethioninamine:putrescine 3-aminopropyltransferase, EC 2.5.1.16
   H(+) + spermidine(3+) + 5'-S-methyl-5'-thioadenosine ⇌ putrescine + S-adenosylmethioninaminium  (intracellular)
   Genes: speE or PA4774 or MetaCyc_GCXG_1894_MONOMER

19. S-adenosylmethioninamine:spermidine 3-aminopropyltransferase, EC 2.5.1.16, 2.5.1.22
   H(+) + 5'-S-methyl-5'-thioadenosine + spermine(4+) ⇌ spermidine(3+) + S-adenosylmethioninaminium  (intracellular)
   Genes: speE or PA4774 or MetaCyc_GCXG_1894_MONOMER

20. S-adenosylmethioninamine:cadaverine 3-aminopropyltransferase, EC 2.5.1.16
   H(+) + 5'-S-methyl-5'-thioadenosine + aminopropylcadaverine ⇌ S-adenosylmethioninaminium + cadaverine  (intracellular)
   Genes: speE or PA4774

Genes: PA2263, zwf, PA5439, MetaCyc_GCXG_3417_MONOMER, MetaCyc_GCXG_5729_MONOMER, speE, PA4774, MetaCyc_GCXG_1894_MONOMER, speC, MetaCyc_GCXG_4775_MONOMER, pepN, pepA, PA0164, PA0361, ggt, PA0838, PA1287, PA2826, icd, idh, gshB, MetaCyc_GCXG_588_MONOMER, gshA, MetaCyc_GCXG_5486_MONOMER, MetaCyc_GCXG_343_MONOMER, MetaCyc_GCXG_542_MONOMER, MetaCyc_GCXG_1542_MONOMER, PA1033, PA1466, PA1623, PA1655, PA1890, PA2813, PA3035, PA4401, gor, MetaCyc_GCXG_2238_MONOMER

Subsystem: Glutathione metabolism